Geobacter (QCSB/FEM_GEM): Folate Metabolism
Organism: Geobacter sulfurreducens PCA
5 reactions and 4 genes.
The model file names no subsystems; reactions are grouped by the subsystem or pathway that their identifiers have in BiGG, VMH, KEGG or MetaCyc, so a group may be only a fragment of its pathway.

- NADP+ + 7,8-Dihydrofolate <-> NADPH + Folate in the cytosol. dihydrofolate reductase, encoded by GSU0571.
- NADP+ + 5,10-Methylenetetrahydrofolate <-> NADPH + 5,10-Methenyltetrahydrofolate in the cytosol. methylenetetrahydrofolate dehydrogenase (NADP) (EC 1.5.1.5), encoded by GSU0215_or_GSU0862.
- H2O + 5,10-Methenyltetrahydrofolate <-> H+ + 10-Formyltetrahydrofolate in the cytosol. methenyltetrahydrofolate cyclohydrolase (EC 1.5.1.15, 3.5.4.9), encoded by GSU0215_or_GSU0862.
- ATP + 5-Formyltetrahydrofolate -> ADP + Phosphate + 5,10-Methenyltetrahydrofolate in the cytosol. 5-formyltetrahydrofolate cyclo-ligase (EC 6.3.3.2), encoded by FTHFCL.
- ATP + 2-Amino-4-hydroxy-6-hydroxymethyl-7,8-dihydropteridine -> H+ + AMP + 2-Amino-4-hydroxy-6-hydroxymethyl-7,8-dihydropteridine diphosphate in the cytosol. 2-amino-4-hydroxy-6-hydroxymethyldihydropteridine diphosphokinase, encoded by GSU2979.

Genes: GSU0571, GSU0215_or_GSU0862, FTHFCL, GSU2979